Purine metabolism in Saccharomyces cerevisiae S288C
Subsystem of Model Exported from COBRA Toolbox (hongzhonglu/yeast_GEM_multi_omics_analysis), a genome-scale metabolic model of Saccharomyces cerevisiae S288C. It holds 77 reactions and 48 genes.

1. 3',5'-cyclic-nucleotide phosphodiesterase (r_0034)
   3',5'-cyclic dAMP + H2O → dAMP + H+  (cytoplasm)
   Genes: PDE2

2. 5'-nucleotidase (dAMP) (r_1614)
   dAMP + H2O → 2'-deoxyadenosine + phosphate  (cytoplasm)
   Genes: YGK1 or YBR242W

3. deoxyadenylate kinase (r_1729)
   ATP + dAMP ⇌ ADP + dADP  (cytoplasm)
   Genes: FAP7

4. guanylate kinase (GMP:dATP) (r_0529)
   dATP + GMP ⇌ dADP + GDP  (cytoplasm)
   Genes: GUK1

5. nucleoside diphosphate kinase (r_0796)
   ATP + dADP → ADP + dATP  (cytoplasm)
   Genes: YNK1

6. dATP deamination (r_1723)
   dATP + H+ + H2O → ammonium + dITP  (cytoplasm)

7. nucleoside diphosphate kinase (r_0802)
   ATP + dIDP ⇌ ADP + dITP  (cytoplasm)
   Genes: YNK1

8. Endopolyphosphatase (EC 3.6.1.10) (Deoxyadenosine triphosphate phosphohydrolase) (dATP phosphohydrolase) (EC 3.6.1.-) (Exopolyphosphatase) (EC 3.6.1.11) (Phosphate metabolism protein 5) (r_4335)
   dATP + H2O → dADP + H+ + phosphate  (cytoplasm)
   Genes: PPN1
   Note: added after new annotation (PR #142)

9. dADP deamination (r_1725)
   dADP + H+ + H2O → ammonium + dIDP  (cytoplasm)

10. 3',5'-cyclic-nucleotide phosphodiesterase (r_0035)
   3',5'-cyclic IMP + H2O → H+ + IMP  (cytoplasm)
   Genes: PDE2

11. 5'-nucleotidase (IMP) (r_0077)
   H2O + IMP → inosine + phosphate  (cytoplasm)
   Genes: ISN1

12. inosine phosphorylase (r_0951)
   inosine + phosphate ⇌ alpha-D-ribose 1-phosphate(2-) + hypoxanthine  (cytoplasm)
   Genes: PNP1

13. guanosine phosphorylase (r_0949)
   guanosine + phosphate ⇌ alpha-D-ribose 1-phosphate(2-) + guanine  (cytoplasm)
   Genes: PNP1

14. adenosine phosphorylase (r_4749)
   adenosine + phosphate ⇌ adenine + alpha-D-ribose 1-phosphate(2-)  (cytoplasm)
   Genes: PNP1
   Note: New rxns from databases curation (PR #304)

15. deoxyguanosine phosphorylase (r_4758)
   2'-deoxyguanosine + phosphate ⇌ guanine + 2-deoxy-D-ribose 1-phosphate  (cytoplasm)
   Genes: PNP1
   Note: New rxns from databases curation (PR #304)

16. insosine kinase (r_1850)
   ATP + inosine → ADP + H+ + IMP  (cytoplasm)

17. adenylosuccinate synthase (r_0153)
   GTP + IMP + L-aspartate → adenylo-succinate + GDP + 2 H+ + phosphate  (cytoplasm)
   Genes: ADE12

18. adenylosuccinate lyase (r_0152)
   adenylo-succinate ⇌ AMP + fumarate  (cytoplasm)
   Genes: ADE13

19. IMP dehydrogenase (r_0565)
   H2O + IMP + NAD → H+ + NADH + xanthosine-5-phosphate  (cytoplasm)
   Genes: IMD2 or IMD3 or IMD4

20. GMP synthase (r_0514)
   ATP + H2O + L-glutamine + xanthosine-5-phosphate → AMP + diphosphate + GMP + 2 H+ + L-glutamate  (cytoplasm)
   Genes: GUA1

21. guanylate kinase (r_0528)
   ATP + GMP → ADP + GDP  (cytoplasm)
   Genes: GUK1

22. 5'-nucleotidase (GMP) (r_1619)
   GMP + H2O → guanosine + phosphate  (cytoplasm)
   Genes: PHM8

23. guanosine kinase (r_1821)
   ATP + guanosine → ADP + GMP + H+  (cytoplasm)

24. 5'-nucleotidase (XMP) (r_1620)
   H2O + xanthosine-5-phosphate → phosphate + xanthosine  (cytoplasm)

25. inosine monophosphate cyclohydrolase (r_0570)
   phosphoribosyl-formamido-carboxamide ⇌ H2O + IMP  (cytoplasm)
   Genes: ADE16 or ADE17

26. 3',5'-cyclic-nucleotide phosphodiesterase (r_0037)
   3',5'-cyclic CMP + H2O → CMP + H+  (cytoplasm)
   Genes: PDE2

27. adenosine monophosphate deaminase (r_0143)
   AMP + H+ + H2O → ammonium + IMP  (cytoplasm)
   Genes: AMD1

28. adenylate cyclase (r_0147)
   ATP → 3',5'-cyclic AMP + diphosphate  (cytoplasm)
   Genes: CYR1

29. 3',5'-cyclic-nucleotide phosphodiesterase (r_0033)
   3',5'-cyclic AMP + H2O → AMP + H+  (cytoplasm)
   Genes: PDE1 or PDE2

30. adenylate kinase (r_0148)
   AMP + ATP → 2 ADP  (cytoplasm)
   Genes: FAP7 or ADK1

31. allantoate amidinohydrolase (r_0189)
   allantoate + H2O ⇌ urea + ureidoglycolic acid  (cytoplasm)
   Genes: DAL2
   Note: KEGG ID curated (PR #220)

32. ureidoglycolate hydrolase (r_1076)
   2 H+ + H2O + ureidoglycolic acid → 2 ammonium + carbon dioxide + glyoxylate  (cytoplasm)
   Genes: DAL3

33. ureidoglycolate hydrolase (r_4765)
   ureidoglycolic acid → glyoxylate + urea  (cytoplasm)
   Genes: DAL3
   Note: New rxns from databases curation (PR #304)

34. ATP adenylyltransferase (r_0222)
   ADP + ATP + H+ → P(1),P(4)-bis(5'-adenosyl) tetraphosphate + phosphate  (cytoplasm)
   Genes: APA2

35. ATP adenylyltransferase (r_0223)
   ADP + GTP + H+ → P1-(5'-adenosyl),P4-(5'-guanosyl) tetraphosphate + phosphate  (cytoplasm)
   Genes: APA1

36. ATP adenylyltransferase (r_0224)
   GDP + GTP + H+ → P(1),P(4)-bis(5'-guanosyl) tetraphosphate + phosphate  (cytoplasm)
   Genes: APA1

37. nucleoside diphosphate kinase (r_0800)
   ATP + GDP → ADP + GTP  (cytoplasm)
   Genes: YNK1

38. nucleoside triphosphatase (r_0804)
   GTP + H2O → GDP + H+ + phosphate  (cytoplasm)
   Genes: FUN12 or DNM1 or YND1

39. nucleoside-diphosphatase (GDP), Golgi (r_0810)
   GDP + H2O → GMP + H+ + phosphate  (cytoplasm)
   Genes: GDA1

40. phosphoribosylpyrophosphate amidotransferase (r_0915)
   H2O + L-glutamine + PRPP → 5-phosphoribosylamine + diphosphate + L-glutamate  (cytoplasm)
   Genes: ADE4

41. phosphoribosylglycinamidine synthetase (r_0914)
   5-phosphoribosylamine + ATP + L-glycine → 5-phospho-ribosyl-glycineamide + ADP + H+ + phosphate  (cytoplasm)
   Genes: ADE57

42. glycinamide ribotide transformylase (r_0499)
   10-formyl-THF + 5-phospho-ribosyl-glycineamide → 5'-phosphoribosyl-N-formylglycineamide + H+ + THF  (cytoplasm)
   Genes: ADE8

43. 5'-phosphoribosylformyl glycinamidine synthetase (r_0079)
   5'-phosphoribosyl-N-formylglycineamide + ATP + H2O + L-glutamine → 5'-phosphoribosyl-N-formylglycineamidine + ADP + H+ + L-glutamate + phosphate  (cytoplasm)
   Genes: ADE6

44. phopshoribosylaminoimidazole synthetase (r_0855)
   5'-phosphoribosyl-N-formylglycineamidine + ATP → 5'-phosphoribosyl-5-aminoimidazole + ADP + H+ + phosphate  (cytoplasm)
   Genes: ADE57
   Note: MetaNetX ID curated (PR #220) | alternative MetaNetX ID MNXR108734 (PR #220) | model.S(601,678) curated (PR #222)

45. phosphoribosylaminoimidazole-carboxylase (r_0911)
   5'-phosphoribosyl-5-aminoimidazole + carbon dioxide → H+ + phosphoribosyl-carboxy-aminoimidazole  (cytoplasm)
   Genes: ADE2
   Note: alternative MetaNetX ID MNXR136160 (PR #220) | KEGG ID curated (PR #220) | alternative KEGG ID "R07404, R7405" (PR #220) | model.S(288,700) curated (PR #222) | model.S(324,700) curated (PR #222) | model.S(610,700) curated (PR #222) | model.S(1035,700) curated (PR #222)

46. phosphoribosyl amino imidazolesuccinocarbozamide synthetase (r_0908)
   ATP + L-aspartate + phosphoribosyl-carboxy-aminoimidazole → 5'-phosphoribosyl-4-(N-succinocarboxamide)-5-aminoimidazole + ADP + 2 H+ + phosphate  (cytoplasm)
   Genes: ADE1
   Note: model.S(601,697) curated (PR #222)

47. adenylosuccinate lyase (AICAR) (r_0151)
   5'-phosphoribosyl-4-(N-succinocarboxamide)-5-aminoimidazole → AICAR + fumarate  (cytoplasm)
   Genes: ADE13

48. phosphoribosylaminoimidazolecarboxamide formyltransferase (r_0912)
   10-formyl-THF + AICAR ⇌ phosphoribosyl-formamido-carboxamide + THF  (cytoplasm)
   Genes: ADE16 or ADE17

49. guanosine phosphorylase (r_0950)
   guanosine + phosphate ⇌ alpha-D-ribose 1-phosphate(2-) + guanine  (cytoplasm)
   Genes: PNP1

50. ribonucleoside-triphosphate reductase (ATP) (r_0970)
   ATP + H+ + TRX1 → dATP + H2O + TRX1 disulphide  (cytoplasm)
   Genes: TRX2
   Note: alternative MetaNetX ID MNXR137376 (PR #220) | model.S(601,741) curated (PR #222)

51. ribonucleoside-triphosphate reductase (GTP) (r_0972)
   GTP + H+ + TRX1 → dGTP + H2O + TRX1 disulphide  (cytoplasm)
   Genes: TRX2
   Note: alternative MetaNetX ID MNXR137377 (PR #220) | model.S(601,743) curated (PR #222)

52. nucleoside-triphosphatase (dGTP) (r_1975)
   dGTP + H2O → dGDP + H+ + phosphate  (cytoplasm)

53. deoxyguanylate kinase (dGMP:ATP) (r_0330)
   ATP + dGMP ⇌ ADP + dGDP  (cytoplasm)
   Genes: GUK1

54. nucleoside diphosphate kinase (r_0798)
   ATP + dGDP → ADP + dGTP  (cytoplasm)
   Genes: YNK1

55. nucleoside-diphosphatase (dGDP) (r_1974)
   dGDP + H2O → dGMP + H+ + phosphate  (cytoplasm)

56. 5'-nucleotidase (dGMP) (r_1616)
   dGMP + H2O → 2'-deoxyguanosine + phosphate  (cytoplasm)
   Genes: YGK1 or YBR242W

57. ribonucleotide reductase (r_0974)
   ADP + H+ + TRX1 → dADP + H2O + TRX1 disulphide  (cytoplasm)
   Genes: RNR1 or RNR4 or RNR3 or RNR2
   Note: alternative MetaNetX ID MNXR137337 (PR #220) | model.S(601,745) curated (PR #222)

58. ribonucleotide reductase (r_0975)
   ADP + H+ + TRX1 → dADP + H2O + TRX1 disulphide  (cytoplasm)
   Genes: RNR1 or RNR4 or RNR3 or RNR2
   Note: alternative MetaNetX ID MNXR137337 (PR #220) | model.S(607,746) curated (PR #222)

59. ribonucleotide reductase (r_0978)
   GDP + H+ + TRX1 → dGDP + H2O + TRX1 disulphide  (cytoplasm)
   Genes: RNR1 or RNR4 or RNR3 or RNR2
   Note: alternative MetaNetX ID MNXR137338 (PR #220) | model.S(601,749) curated (PR #222)

60. ribonucleotide reductase (r_0979)
   GDP + H+ + TRX1 → dGDP + H2O + TRX1 disulphide  (cytoplasm)
   Genes: RNR1 or RNR4 or RNR3 or RNR2
   Note: alternative MetaNetX ID MNXR137338 (PR #220) | model.S(607,750) curated (PR #222)

61. xanthine phosphoribosyltransferase (r_1091)
   9H-xanthine + PRPP → diphosphate + xanthosine-5-phosphate  (cytoplasm)
   Genes: XPT1

62. 5'-nucleotidase (AMP) (r_1613)
   AMP + H2O → adenosine + phosphate  (cytoplasm)

63. adenosine kinase (r_0142)
   adenosine + ATP → ADP + AMP + H+  (cytoplasm)
   Genes: ADO1

64. ATP deamination (r_1722)
   ATP + H+ + H2O → ammonium + ITP  (cytoplasm)

65. ADP deamination (r_1724)
   ADP + H+ + H2O → ammonium + IDP  (cytoplasm)

66. nucleoside diphosphate kinase (r_0801)
   ATP + IDP → ADP + ITP  (cytoplasm)
   Genes: YNK1

67. ADP-ribose 1''-phosphate phosphatase (EC 3.1.3.84) (EC 3.2.2.-) ([Protein ADP-ribosylglutamate] hydrolase) (r_4157)
   H2O + ADP-D-ribose 1''-phosphate ⇌ phosphate + ADP-ribose  (cytoplasm)
   Genes: POA1 or PDL32
   Note: added after new annotation (PR #142)

68. ADP-ribose pyrophosphatase (EC 3.6.1.13) (ADP-ribose diphosphatase) (ADP-ribose phosphohydrolase) (Adenosine diphosphoribose pyrophosphatase) (ADPR-PPase) (r_4160)
   H2O + ADP-ribose ⇌ AMP + 2 H+ + D-ribofuranose 5-phosphate  (cytoplasm)
   Genes: YSA1
   Note: added after new annotation (PR #142)

69. Polyphosphate phosphohydrolase (r_4333)
   H2O + polyphosphate ⇌ H+ + 2 phosphate  (cytoplasm)
   Genes: PPX1 or PPN1
   Note: added after new annotation (PR #142)

70. Guanosine 3'-phosphate phosphohydrolase (r_4347)
   H2O + 3'-GMP → guanosine + phosphate  (cytoplasm)

71. adenosine 3'-phosphate phosphohydrolase (r_4376)
   H2O + 3'-AMP → adenosine + phosphate  (cytoplasm)

72. Triphosphate phosphohydrolase (r_4403)
   H2O + triphosphate → diphosphate + phosphate  (cytoplasm)
   Genes: PPX1 or PPN1

73. cyclic phosphodiesterase (r_4412)
   H2O + 2',3'-cyclic GMP → H+ + guanosine 2'-monophosphate  (cytoplasm)
   Genes: CPD1

74. alkaline phosphatase (r_4345)
   H2O + guanosine 2'-monophosphate → guanosine + phosphate  (cytoplasm)

75. alkaline phosphatase (r_4495)
   adenosine 2'-phosphate + H2O → adenosine + phosphate  (cytoplasm)

76. guanylate cyclase (r_4766)
   GTP → 3',5'-cyclic GMP + diphosphate  (cytoplasm)
   Genes: CYR1
   Note: New rxns from databases curation (PR #304)

77. 3',5'-cyclic-nucleotide phosphodiesterase (r_0036)
   3',5'-cyclic GMP + H2O → GMP + H+  (cytoplasm)
   Genes: PDE2

Genes: PDE1, PDE2, ISN1, ADE6, ADO1, AMD1, CYR1, FAP7, ADK1, ADE13, ADE12, DAL2, APA2, APA1, GUK1, ADE8, GUA1, IMD2, IMD3, IMD4, ADE16, ADE17, YNK1, FUN12, DNM1, YND1, GDA1, ADE57, ADE1, ADE2, ADE4, PNP1, TRX2, RNR1, RNR4, RNR3, RNR2, DAL3, XPT1, YGK1, YBR242W, PHM8, POA1, PDL32, YSA1, PPX1, PPN1, CPD1